# Porphyrin metabolism - Xanthomonas campestris pv. campestris 8004
KEGG pathway xcb00860
Organism: Xanthomonas campestris pv. campestris 8004 (Prokaryotes > Bacteria > other Gammaproteobacteria > Xanthomonas)
Projected from a reference pathway through KEGG orthologs, so not all of it need apply to this organism.
Class: Metabolism > Metabolism of cofactors and vitamins

[Heme biosynthesis, plants and bacteria, glutamate => heme (module M00121, complete in this genome)]
Step 1: L-Glutamate => L-Glutamyl-tRNA(Glu). tRNA(Glu) + L-Glutamate + ATP <=> L-Glutamyl-tRNA(Glu) + Diphosphate + AMP (R05578, EC 6.1.1.17). Catalysed by glutamyl-tRNA synthetase: XC_1429.
Step 2: L-Glutamyl-tRNA(Glu) => (S)-4-Amino-5-oxopentanoate. L-Glutamyl-tRNA(Glu) + NADPH + H+ <=> (S)-4-Amino-5-oxopentanoate + tRNA(Glu) + NADP+ (R04109, EC 1.2.1.70). Catalysed by glutamyl-tRNA reductase: XC_3362.
Step 3: (S)-4-Amino-5-oxopentanoate => 5-Aminolevulinate. 5-Aminolevulinate <=> (S)-4-Amino-5-oxopentanoate (R02272, EC 5.4.3.8). Catalysed by glutamate-1-semialdehyde 2,1-aminomutase: XC_0892.
Step 4: 5-Aminolevulinate => Porphobilinogen. 2 5-Aminolevulinate <=> Porphobilinogen + 2 H2O (R00036, EC 4.2.1.24). Catalysed by porphobilinogen synthase: XC_4045.
Step 5: Porphobilinogen => Hydroxymethylbilane. 4 Porphobilinogen + H2O <=> Hydroxymethylbilane + 4 Ammonia (R00084, EC 2.5.1.61). Catalysed by hydroxymethylbilane synthase: XC_0649.
Step 6: Hydroxymethylbilane => Uroporphyrinogen III. Hydroxymethylbilane <=> Uroporphyrinogen III + H2O (R03165, EC 4.2.1.75). Catalysed by uroporphyrinogen-III synthase: XC_0208.
Step 7: Uroporphyrinogen III => Coproporphyrinogen III. Uroporphyrinogen III <=> Coproporphyrinogen III + 4 CO2 (R03197, EC 4.1.1.37). Catalysed by uroporphyrinogen decarboxylase: XC_1265.
Step 8: Coproporphyrinogen III => Protoporphyrinogen IX. Coproporphyrinogen III + Oxygen <=> Protoporphyrinogen IX + 2 CO2 + 2 H2O (R03220, EC 1.3.3.3). Catalysed by coproporphyrinogen III oxidase: XC_4108. Alternatively: Coproporphyrinogen III + 2 S-Adenosyl-L-methionine <=> Protoporphyrinogen IX + 2 CO2 + 2 L-Methionine + 2 5'-Deoxyadenosine (R06895, EC 1.3.98.3). Catalysed by oxygen-independent coproporphyrinogen III oxidase: XC_2090.
Step 9: Protoporphyrinogen IX => Protoporphyrin. Protoporphyrinogen IX + 3 Acceptor <=> Protoporphyrin + 3 Reduced acceptor (R12605, EC 1.3.99.-). Catalysed by protoporphyrinogen IX oxidase: XC_2883.
Step 10: Protoporphyrin => Heme. Protoporphyrin + Fe2+ <=> Heme + 2 H+ (R00310, EC 4.98.1.1). Catalysed by protoporphyrin/coproporphyrin ferrochelatase: XC_4186.

[Cobalamin biosynthesis, cobyrinate a,c-diamide => cobalamin (module M00122, complete in this genome)]
Step 1: Cob(II)yrinate a,c diamide => Adenosyl cobyrinate a,c diamide. 2 ATP + 2 Cob(II)yrinate a,c diamide + [Reduced NADPH---hemoprotein reductase] <=> 2 Triphosphate + 2 Adenosyl cobyrinate a,c diamide + [Oxidized NADPH---hemoprotein reductase] (R12184, EC 2.5.1.17). Catalysed by cob(I)alamin adenosyltransferase: XC_3435; cob(I)alamin adenosyltransferase: XC_1094.
Step 2: Adenosyl cobyrinate a,c diamide => Adenosyl cobyrinate hexaamide. Adenosyl cobyrinate a,c diamide + 4 L-Glutamine + 4 ATP + 4 H2O <=> Adenosyl cobyrinate hexaamide + 4 L-Glutamate + 4 Orthophosphate + 4 ADP (R05225, EC 6.3.5.10). Catalysed by adenosylcobyric acid synthase: XC_1097.
Step 3: Adenosyl cobyrinate hexaamide => Adenosyl cobinamide. ATP + Adenosyl cobyrinate hexaamide + (R)-1-Aminopropan-2-ol <=> ADP + Orthophosphate + Adenosyl cobinamide (R07302, EC 6.3.1.10). Catalysed by adenosylcobinamide-phosphate synthase: XC_1096.
Step 4: Adenosyl cobinamide => Adenosyl cobinamide phosphate. Adenosyl cobinamide + ATP <=> Adenosyl cobinamide phosphate + ADP (R05221, EC 2.7.1.156). Catalysed by adenosylcobinamide kinase / adenosylcobinamide-phosphate guanylyltransferase: XC_1098. Alternatively: Adenosyl cobinamide + GTP <=> Adenosyl cobinamide phosphate + GDP (R06558, EC 2.7.1.156). Catalysed by adenosylcobinamide kinase / adenosylcobinamide-phosphate guanylyltransferase: XC_1098.
  Alternative to steps 3-4: Adenosyl cobyrinate hexaamide => Adenosyl cobinamide phosphate. Adenosyl cobyrinate hexaamide + D-1-Aminopropan-2-ol O-phosphate + ATP <=> Adenosyl cobinamide phosphate + ADP + Orthophosphate (R06529, EC 6.3.1.10). Catalysed by adenosylcobinamide-phosphate synthase: XC_1096.
Step 5: Adenosyl cobinamide phosphate => Adenosine-GDP-cobinamide. Adenosyl cobinamide phosphate + GTP <=> Adenosine-GDP-cobinamide + Diphosphate (R05222, EC 2.7.7.62). Catalysed by adenosylcobinamide kinase / adenosylcobinamide-phosphate guanylyltransferase: XC_1098.
Step 6: New starting compound: Dimethylbenzimidazole => N1-(5-Phospho-alpha-D-ribosyl)-5,6-dimethylbenzimidazole. Nicotinate D-ribonucleotide + Dimethylbenzimidazole <=> Nicotinate + N1-(5-Phospho-alpha-D-ribosyl)-5,6-dimethylbenzimidazole + H+ (R04148, EC 2.4.2.21). Catalysed by nicotinate-nucleotide--dimethylbenzimidazole phosphoribosyltransferase: XC_1099.
Step 7: N1-(5-Phospho-alpha-D-ribosyl)-5,6-dimethylbenzimidazole => alpha-Ribazole. N1-(5-Phospho-alpha-D-ribosyl)-5,6-dimethylbenzimidazole + H2O <=> alpha-Ribazole + Orthophosphate (R04594, EC 3.1.3.73). Catalysed by alpha-ribazole phosphatase: XC_1100.
Step 8: Adenosine-GDP-cobinamide + alpha-Ribazole => Cobamide coenzyme. Cobamide coenzyme + GMP <=> Adenosine-GDP-cobinamide + alpha-Ribazole (R05223, EC 2.7.8.26). Catalysed by adenosylcobinamide-GDP ribazoletransferase: XC_1101.

[Siroheme biosynthesis, glutamyl-tRNA => siroheme (module M00846, complete in this genome)]
Step 1: L-Glutamyl-tRNA(Glu) => (S)-4-Amino-5-oxopentanoate. Reaction R04109 (XC_3362), as in step 2 of module M00121.
Step 2: (S)-4-Amino-5-oxopentanoate => 5-Aminolevulinate. Reaction R02272 (XC_0892), as in step 3 of module M00121.
Step 3: 5-Aminolevulinate => Porphobilinogen. Reaction R00036 (XC_4045), as in step 4 of module M00121.
Step 4: Porphobilinogen => Hydroxymethylbilane. Reaction R00084 (XC_0649), as in step 5 of module M00121.
Step 5: Hydroxymethylbilane => Uroporphyrinogen III. Reaction R03165 (XC_0208), as in step 6 of module M00121.
Step 6: Uroporphyrinogen III => Precorrin 2. 2 S-Adenosyl-L-methionine + Uroporphyrinogen III <=> 2 S-Adenosyl-L-homocysteine + Precorrin 2 (R03194, EC 2.1.1.107). Catalysed by uroporphyrin-III C-methyltransferase / precorrin-2 dehydrogenase / sirohydrochlorin ferrochelatase: XC_0983; uroporphyrin-III C-methyltransferase: XC_2174; uroporphyrin-III C-methyltransferase: XC_0207.
Step 7: Precorrin 2 => Sirohydrochlorin. Precorrin 2 + NAD+ <=> Sirohydrochlorin + NADH + H+ (R03947, EC 1.3.1.76). Catalysed by uroporphyrin-III C-methyltransferase / precorrin-2 dehydrogenase / sirohydrochlorin ferrochelatase: XC_0983; precorrin-2 dehydrogenase: XC_2181.
Step 8: Sirohydrochlorin => Siroheme. Siroheme + 2 H+ <=> Fe2+ + Sirohydrochlorin (R02864, EC 4.99.1.4). Catalysed by uroporphyrin-III C-methyltransferase / precorrin-2 dehydrogenase / sirohydrochlorin ferrochelatase: XC_0983.

[Further reactions]
  Cobyrinate => Cob(II)yrinate a,c diamide. Cobyrinate + 2 L-Glutamine + 2 ATP + 2 H2O <=> Cob(II)yrinate a,c diamide + 2 L-Glutamate + 2 ADP + 2 Orthophosphate (R05815, EC 6.3.5.11). Catalysed by cobyrinic acid a,c-diamide synthase: XC_1095.
  Hydrogenobyrinate => Hydrogenobyrinate a,c diamide. Hydrogenobyrinate + 2 L-Glutamine + 2 ATP + 2 H2O <=> Hydrogenobyrinate a,c diamide + 2 Orthophosphate + 2 L-Glutamate + 2 ADP (R05224, EC 6.3.5.9). Catalysed by cobyrinic acid a,c-diamide synthase: XC_1095.
  Coproporphyrin III => Fe-coproporphyrin III. Fe-coproporphyrin III + 2 H+ <=> Coproporphyrin III + Fe2+ (R11329, EC 4.99.1.9). Catalysed by protoporphyrin/coproporphyrin ferrochelatase: XC_4186.
  Cob(I)yrinate a,c diamide => Adenosyl cobyrinate a,c diamide. Cob(I)yrinate a,c diamide + ATP <=> Adenosyl cobyrinate a,c diamide + Triphosphate (R05220, EC 2.5.1.17). Catalysed by cob(I)alamin adenosyltransferase: XC_3435; cob(I)alamin adenosyltransferase: XC_1094.
  Uroporphyrinogen I => Coproporphyrinogen I. Uroporphyrinogen I <=> Coproporphyrinogen I + 4 CO2 (R04972, EC 4.1.1.37). Catalysed by uroporphyrinogen decarboxylase: XC_1265.
  Fe2+ => Fe3+. Oxygen + 4 Fe2+ + 4 H+ <=> 4 Fe3+ + 2 H2O (R00078, EC 1.16.3.1). Catalysed by bacterioferritin: XC_0494, XC_2844, XC_3201.
  Heme => Heme O. Heme + H2O + trans,trans-Farnesyl diphosphate <=> Heme O + Diphosphate (R07411, EC 2.5.1.141). Catalysed by heme o synthase: XC_3896.
  Heme O => Heme A. Heme O + H2O + 2 Acceptor <=> Heme A + 2 Reduced acceptor (R07412, EC 1.17.99.9). Catalysed by heme a synthase: XC_3897.
  Cob(I)alamin => Cobamide coenzyme. ATP + Cob(I)alamin <=> Triphosphate + Cobamide coenzyme (R01492, EC 2.5.1.17). Catalysed by cob(I)alamin adenosyltransferase: XC_3435; cob(I)alamin adenosyltransferase: XC_1094.
  Cobinamide => Adenosyl cobinamide. ATP + Cobinamide <=> Triphosphate + Adenosyl cobinamide (R07268, EC 2.5.1.17). Catalysed by cob(I)alamin adenosyltransferase: XC_3435; cob(I)alamin adenosyltransferase: XC_1094.

[Modules complete in this genome]
  Heme biosynthesis, plants and bacteria, glutamate => heme (M00121)
  Cobalamin biosynthesis, cobyrinate a,c-diamide => cobalamin (M00122)
  Siroheme biosynthesis, glutamyl-tRNA => siroheme (M00846)
